AGORA2 Helicobacter pylori CCHI 33: Pyrimidine catabolism
Organism: Helicobacter pylori CCHI 33
7 reactions and 5 genes.
Reactions are grouped by the subsystem they have in other AGORA2 strains.

reaction | equation | compartment | EC | gene rule | PMID
ATP:2-deoxy-5-hydroxymethylcytidine-5-diphosphate phosphotransferase | 2-Deoxy-5-hydroxymethylcytidine-5-diphosphate + ATP ⇌ 2-Deoxy-5-hydroxymethylcytidine-5-triphosphate + ADP | cytoplasm | - | WP_000813752.1 | -
Cytidine Deaminase | Cytidine + H2O + H+ → Ammonium + Uridine | cytoplasm | 3.5.4.5 | A608_RS06010 | -
Deoxycytidine Deaminase | Deoxycytidine + H2O + H+ → Deoxyuridine + Ammonium | cytoplasm | 3.5.4.5 | A608_RS06010 | -
DUTP Diphosphatase | dUTP + H2O → dUMP + H+ + Diphosphate | cytoplasm | 3.6.1.-, 3.6.1.23, 3.6.1.9 | A608_RS07440 | -
5-Nucleotidase (dUMP) | dUMP + H2O → Deoxyuridine + phosphate | cytoplasm | 3.1.3.5, 3.1.3.89 | A608_RS07770 | -
5, 6-Dihydrouracil:NAD+ Oxidoreductase | 5,6-dihydrouracil + NAD+ → H+ + NADH + uracil | cytoplasm | 1.3.1.1 | WP_001920343.1 | -
5, 6-Dihydrothymine:NAD+ Oxidoreductase | H+ + NADH + Thymine → 5,6-dihydrothymine + NAD+ | cytoplasm | 1.3.1.1 | WP_001920343.1 | -